Cardiolipin Biosynthesis CL(22:5(7Z,10Z,13Z,16Z,19Z)/22:5(7Z,10Z,13Z,16Z,19Z)/18:4(6Z,9Z,12Z,15Z)/16:0) (SMP0255427)

Organism: Homo sapiens
Category: Metabolite Pathway / Metabolic

Description
Cardiolipin (CL) is an important component of the inner mitochondrial membrane where it constitutes about 20% of the total lipid composition. It is essential for the optimal function of numerous enzymes that are involved in mitochondrial energy metabolism (Wikipedia). Cardiolipin biosynthesis occurs mainly in the mitochondria, but there also exists an alternative synthesis route for CDP-diacylglycerol that takes place in the endoplasmic reticulum. This second route may supplement this pathway. All membrane-localized enzymes are coloured dark green in the image. First, dihydroxyacetone phosphate (or glycerone phosphate) from glycolysis is used by the cytosolic enzyme glycerol-3-phosphate dehydrogenase [NAD(+)] to synthesize sn-glycerol 3-phosphate. Second, the mitochondrial outer membrane enzyme glycerol-3-phosphate acyltransferase esterifies an acyl-group to the sn-1 position of sn-glycerol 3-phosphate to form 1-acyl-sn-glycerol 3-phosphate (lysophosphatidic acid or LPA). Third, the enzyme 1-acyl-sn-glycerol-3-phosphate acyltransferase converts LPA into phosphatidic acid (PA or 1,2-diacyl-sn-glycerol 3-phosphate) by esterifying an acyl-group to the sn-2 position of the glycerol backbone. PA is then transferred to the inner mitochondrial membrane to continue cardiolipin synthesis. Fourth, magnesium-dependent phosphatidate cytidylyltransferase catalyzes the conversion of PA into CDP-diacylglycerol. Fifth, CDP-diacylglycerol--glycerol-3-phosphate 3-phosphatidyltransferase synthesizes phosphatidylglycerophosphate (PGP). Sixth, phosphatidylglycerophosphatase and protein-tyrosine phosphatase dephosphorylates PGP to form phosphatidylglycerol (PG). Last, cardiolipin synthase catalyzes the synthesis of cardiolipin by transferring a phosphatidyl group from a second CDP-diacylglycerol to PG. It requires a divalent metal cation cofactor.

Reactions among these elements
1. Dihydroxyacetone phosphate + NADH => Glycerol 3-phosphate + NAD; enzyme: Glycerol-3-phosphate dehydrogenase [NAD(+)], cytoplasmic (GPD1)
2. Clupanodonoyl-CoA + Glycerol 3-phosphate => Coenzyme A + LysoPA(22:5(7Z,10Z,13Z,16Z,19Z)/0:0); enzyme: Glycerol-3-phosphate acyltransferase (GPAM)
3. LysoPA(22:5(7Z,10Z,13Z,16Z,19Z)/0:0) + Clupanodonoyl-CoA => PA(22:5(7Z,10Z,13Z,16Z,19Z)/22:5(7Z,10Z,13Z,16Z,19Z)) + Coenzyme A; enzyme: 1-Acyl-sn-glycerol-3-phosphate acyltransferase epsilon (AGPAT5)
4. Cytidine triphosphate + PA(22:5(7Z,10Z,13Z,16Z,19Z)/22:5(7Z,10Z,13Z,16Z,19Z)) => Pyrophosphate + CDP-DG(22:5(7Z,10Z,13Z,16Z,19Z)/22:5(7Z,10Z,13Z,16Z,19Z)); enzyme: Phosphatidate cytidylyltransferase 2 (CDS2)
5. CDP-DG(22:5(7Z,10Z,13Z,16Z,19Z)/22:5(7Z,10Z,13Z,16Z,19Z)) + Glycerol 3-phosphate => PGP(22:5(7Z,10Z,13Z,16Z,19Z)/22:5(7Z,10Z,13Z,16Z,19Z)) + Cytidine monophosphate; enzyme: CDP-diacylglycerol--glycerol-3-phosphate 3-phosphatidyltransferase, mitochondrial (PGS1)

Proteins
Glycerol-3-phosphate dehydrogenase [NAD(+)], cytoplasmic (GPD1, P21695); 1-Acyl-sn-glycerol-3-phosphate acyltransferase epsilon (AGPAT5, Q9NUQ2); Phosphatidate cytidylyltransferase 2 (CDS2, O95674); CDP-diacylglycerol--glycerol-3-phosphate 3-phosphatidyltransferase, mitochondrial (PGS1, Q32NB8); Phosphatidylglycerophosphatase and protein-tyrosine phosphatase 1 (PTPMT1, Q8WUK0); Cardiolipin synthase (CRLS1, Q9UJA2); Glycerol-3-phosphate acyltransferase

Genes in the diagram
GPAM

Metabolites
CDP-DG(22:5(7Z,10Z,13Z,16Z,19Z)/22:5(7Z,10Z,13Z,16Z,19Z)); Clupanodonoyl-CoA; Coenzyme A; Cytidine monophosphate; Cytidine triphosphate; Dihydroxyacetone phosphate; Glycerol 3-phosphate; Hydrogen Ion; LysoPA(22:5(7Z,10Z,13Z,16Z,19Z)/0:0); NAD; NADH; PA(22:5(7Z,10Z,13Z,16Z,19Z)/22:5(7Z,10Z,13Z,16Z,19Z)); PG(16:0/16:0); PGP(22:5(7Z,10Z,13Z,16Z,19Z)/22:5(7Z,10Z,13Z,16Z,19Z)); Phosphate; Pyrophosphate; Water

References
PMID 16678169, PMID 21173190, PMID 22409430, PMID 16460752, PMID 24549054, PMID 7772607, PMID 14702039, PMID 17974005